P1_H3 (Mvgnu/glyclact): Valine, leucine, and isoleucine metabolism
Organism: an organism or community that the file does not name
22 reactions and 25 genes.
The model file names no subsystems; reactions are grouped by the subsystem or pathway that their identifiers have in BiGG, VMH, KEGG or MetaCyc, so a group may be only a fragment of its pathway.

1. Acyl CoA dehydrogenase  isobutyryl CoA, EC 1.3.99.2
   2 Isobutyryl-CoA + O2 -> 2 2-Methylprop-2-enoyl-CoA + 2 H2O  (cytosol)
   Genes: PNJCJDOM_00205 or PNJCJDOM_01459 or PNJCJDOM_03107

2. Dihydroxy-acid dehydratase (2,3-dihydroxy-3-methylbutanoate), EC 4.2.1.9
   (R)-2,3-Dihydroxy-3-methylbutanoate -> 3-Methyl-2-oxobutanoate + H2O  (cytosol)
   Genes: PNJCJDOM_00806

3. 2-isopropylmalate synthase, EC 2.3.3.13
   3-Methyl-2-oxobutanoate + Acetyl-CoA + H2O -> 3-Carboxy-3-hydroxy-4-methylpentanoate + CoA + H+  (cytosol)
   Genes: PNJCJDOM_02129

4. 2-isopropylmalate hydratase, EC 4.2.1.33
   2-Isopropylmaleate + H2O <-> 3-Carboxy-3-hydroxy-4-methylpentanoate  (cytosol)
   Genes: PNJCJDOM_02126 or PNJCJDOM_02127 or (PNJCJDOM_02126 and PNJCJDOM_02127)

5. Valine dehydrogenase, EC 1.4.1.23, 1.4.1.9
   H2O + NAD+ + L-Valine <-> 3-Methyl-2-oxobutanoate + H+ + NADH + Ammonium  (cytosol)
   Genes: PNJCJDOM_03701

6. Valine transaminase, EC 2.6.1.42, 2.6.1.6
   2-Oxoglutarate + L-Valine <-> 3-Methyl-2-oxobutanoate + L-Glutamate  (cytosol)
   Genes: PNJCJDOM_00802 or PNJCJDOM_01460

7. Valine-pyruvate aminotransferase, EC 2.6.1.66
   3-Methyl-2-oxobutanoate + L-Alanine <-> Pyruvate + L-Valine  (cytosol)
   Genes: PNJCJDOM_04552

8. 2-aceto-2-hydroxybutanoate synthase, EC 2.2.1.6
   2-Oxobutanoate + H+ + Pyruvate -> (S)-2-Aceto-2-hydroxybutanoate + CO2  (cytosol)
   Genes: PNJCJDOM_00803 or PNJCJDOM_00804 or PNJCJDOM_02381 or PNJCJDOM_04853 or (PNJCJDOM_02131 and PNJCJDOM_02132)

9. Ketol-acid reductoisomerase (2-Acetolactate), EC 1.1.1.86
   (S)-2-Aceto-2-hydroxybutanoate + H+ + NADPH <-> (R)-2,3-Dihydroxy-3-methylpentanoate + NADP+  (cytosol)
   Genes: PNJCJDOM_00805 or PNJCJDOM_02130

10. Dihydroxy-acid dehydratase (2,3-dihydroxy-3-methylpentanoate), EC 4.2.1.9
   (R)-2,3-Dihydroxy-3-methylpentanoate -> (S)-3-Methyl-2-oxopentanoate + H2O  (cytosol)
   Genes: PNJCJDOM_00806

11. Isoleucine transaminase, EC 2.6.1.42
   2-Oxoglutarate + L-Isoleucine <-> (S)-3-Methyl-2-oxopentanoate + L-Glutamate  (cytosol)
   Genes: PNJCJDOM_00802

12. Leucine transaminase, EC 2.6.1.42, 2.6.1.6, 2.6.1.67
   2-Oxoglutarate + L-Leucine <-> 4-Methyl-2-oxopentanoate + L-Glutamate  (cytosol)
   Genes: PNJCJDOM_00802

13. L leucine dehydrogenase, EC 1.4.1.9
   H2O + L-Leucine + NAD+ <-> 4-Methyl-2-oxopentanoate + H+ + NADH + Ammonium  (cytosol)
   Genes: PNJCJDOM_03701

14. Acetolactate synthase, EC 2.2.1.6
   H+ + 2 Pyruvate -> (S)-2-Acetolactate + CO2  (cytosol)
   Genes: PNJCJDOM_00803 or PNJCJDOM_00804 or PNJCJDOM_02381 or PNJCJDOM_04853 or (PNJCJDOM_02131 and PNJCJDOM_02132)

15. Ketol-acid reductoisomerase (2,3-dihydroxy-3-methylbutanoate), EC 1.1.1.383, 1.1.1.86
   (R)-2,3-Dihydroxy-3-methylbutanoate + NADP+ <-> (S)-2-Acetolactate + H+ + NADPH  (cytosol)
   Genes: PNJCJDOM_00805 or PNJCJDOM_02130

16. 3-hydroxyisobutyrate dehydrogenase, EC 1.1.1.35
   3-Hydroxy-2-methylpropanoate + NAD+ -> H+ + (S)-Methylmalonate semialdehyde + NADH  (cytosol)
   Genes: PNJCJDOM_01024

17. 3-isopropylmalate dehydrogenase, EC 1.1.1.85
   3-Carboxy-2-hydroxy-4-methylpentanoate + NAD+ -> 3-Carboxy-4-methyl-2-oxopentanoate + H+ + NADH  (cytosol)
   Genes: PNJCJDOM_02128

18. 2-Oxo-4-methyl-3-carboxypentanoate decarboxylation, EC 1.1.1.85
   3-Carboxy-4-methyl-2-oxopentanoate + H+ -> 4-Methyl-2-oxopentanoate + CO2  (cytosol)
   Genes: none (spontaneous)

19. 3-isopropylmalate dehydratase, EC 4.2.1.33
   3-Carboxy-2-hydroxy-4-methylpentanoate <-> 2-Isopropylmaleate + H2O  (cytosol)
   Genes: PNJCJDOM_02127 or (PNJCJDOM_02126 and PNJCJDOM_02127)

20. Methylmalonate semialdehyde dehydrogenase, EC 1.2.1.27
   2-Methyl-3-oxopropanoate + CoA + NAD+ -> CO2 + NADH + Propanoyl-CoA  (cytosol)
   Genes: PNJCJDOM_01023 or PNJCJDOM_04867

21. L-threonine deaminase, EC 4.3.1.19
   L-Threonine -> 2-Oxobutanoate + Ammonium  (cytosol)
   Genes: PNJCJDOM_00807 or PNJCJDOM_01423

22. Isoleucine biosynthesi step i
   2-Oxobutanoate + Hydroxy ethyl Thiamin diphosphate -> (S)-2-Aceto-2-hydroxybutanoate + Thiamine diphosphate  (cytosol)
   Genes: PNJCJDOM_02381